Glycerophospholipid metabolism in Bifidobacterium bifidum BGN4
Subsystem of Path2Models BMID000000142251, a genome-scale metabolic model of Bifidobacterium bifidum BGN4. It holds 11 reactions and 7 genes.
The model assigns no subsystems; reactions are grouped by the KEGG pathway of their KEGG reaction, so a group may be only a fragment of its pathway. Arrows are two-way because the pipeline did not curate directions.

1. sn-Glycerol-3-phosphate:NAD+ 2-oxidoreductase (MNXR2438_i), EC 1.1.1.261, 1.1.1.8, 1.1.1.94
   H(+) + NADH(2-) + glycerone phosphate <=> sn-glycerol 3-phosphate(2-) + NAD(+)  (intracellular)
   Genes: BBB_0243

2. sn-Glycero-3-phosphoethanolamine glycerophosphohydrolase (MNXR2803_i), EC 3.1.4.2, 3.1.4.46
   H2O + sn-glycero-3-phosphoethanolamine zwitterion <=> H(+) + ethanolamine + sn-glycerol 3-phosphate(2-)  (intracellular)
   Genes: BBB_0218

3. sn-Glycerol-3-phosphate:NADP+ 2-oxidoreductase (MNXR2439_i), EC 1.1.1.261, 1.1.1.94
   H(+) + NADPH + glycerone phosphate <=> NADP(+) + sn-glycerol 3-phosphate(2-)  (intracellular)
   Genes: BBB_0243

4. sn-Glycero-3-phosphocholine glycerophosphohydrolase (MNXR2802_i), EC 3.1.4.2, 3.1.4.46
   H2O + L-alpha-glycerophosphocholine <=> H(+) + sn-glycerol 3-phosphate(2-) + choline  (intracellular)
   Genes: BBB_0218

5. CDP-diacylglycerol:sn-glycerol-3-phosphate 3-phosphatidyltransferase (MNXR1099_i), EC 2.7.8.5
   H(+) + CMP + 3-(3-sn-phosphatidyl)-sn-glycerol 1-phosphate <=> a CDP-diacylglycerol + sn-glycerol 3-phosphate(2-)  (intracellular)
   Genes: BBB_0921 or BBB_1254

6. CTP:phosphatidate cytidyltransferase (MNXR5890_i), EC 2.7.7.41
   H(+) + diphosphate(3-) + a CDP-diacylglycerol <=> H(+) + a 1,2-diacylglycerol-3-phosphate + CTP(3-)  (intracellular)
   Genes: BBB_0991

7. acyl-CoA:1-acyl-sn-glycerol-3-phosphate 2-O-acyltransferase (MNXR7806_i), EC 2.3.1.51
   a 1,2-diacylglycerol-3-phosphate + CoA <=> 1-acyl-sn-glycerol 3-phosphate + acyl-CoA  (intracellular)
   Genes: BBB_1243

8. 1-Acyl-sn-glycero-3-phosphoethanolamine aldehydohydrolase (MNXR56242_i), EC 3.1.1.5
   H2O + 1-acyl-sn-glycero-3-phosphoethanolamine <=> H(+) + sn-glycero-3-phosphoethanolamine zwitterion + fatty acid anion  (intracellular)
   Genes: BBB_0096

9. L-2-Lysophosphatidylethanolamine aldehydohydrolase (MNXR5602_i), EC 3.1.1.5
   H2O + 2-acyl-sn-glycero-3-phosphoethanolamine <=> sn-glycero-3-phosphoethanolamine zwitterion + fatty acid anion  (intracellular)
   Genes: BBB_0096

10. R02744 (MNXR56382_i), EC 3.1.1.5
   H2O + 2-acylglycerophosphocholine <=> H(+) + L-alpha-glycerophosphocholine + fatty acid anion  (intracellular)
   Genes: BBB_0096

11. 1-Acyl-sn-glycero-3-phosphocholine acylhydrolase (MNXR54747_i), EC 3.1.1.4, 3.1.1.5
   H2O + 1-acylglycerophosphocholine <=> L-alpha-glycerophosphocholine + fatty acid anion  (intracellular)
   Genes: BBB_0096

Genes: BBB_1243, BBB_0218, BBB_0243, BBB_0096, BBB_0991, BBB_0921, BBB_1254